Reactions with no subsystem in an organism or community that the file does not name (part 30 of 113)
Subsystem of modelKMX_BGL (edkerk/pcSecYeastSpecies), a genome-scale metabolic model of an organism or community that the file does not name. It holds 17128 reactions and 738 genes.

- 3 GDP-alpha-D-mannose[Golgi] + KLMA 40486 OG M1 M8 GNG G4[Golgi] -> 3 GDP[Golgi] + KLMA 40486 OG M1 M8 GNG G4 GOG G1[Golgi] in the Golgi. KLMA 40486 OG M1 M8 GNG G4 GLOG Golgi O linked manosylation I sec Kre2p ktr1p ktr3p complex, no gene assigned.
- 2 GDP-alpha-D-mannose[Golgi] + KLMA 40486 OG M1 M8 GNG G4 GOG G1[Golgi] -> 2 GDP[Golgi] + KLMA 40486 OG M1 M8 GNG G4 GOG G2[Golgi] in the Golgi. KLMA 40486 OG M1 M8 GNG G4 GLOG Golgi O linked manosylation II sec Mnn1p complex, no gene assigned.
- KLMA 40486 OG M1 M8 GNG G4 GOG G2[Golgi] -> KLMA 40486 OG M1 M8 GNG G4 GOG G2 mature[Golgi] in the Golgi. KLMA_40486_OG_M1_M8_GNG_G4_GOG_G2 Mature, no gene assigned.
- KLMA 40488 peptide -> KLMA 40488 folding in the mitochondrion. KLMA_40488 folding into m, no gene assigned.
- KLMA 40488 folding -> KLMA 40488 misfolding in the mitochondrion. KLMA_40488 Misfolding, no gene assigned.
- KLMA 40488 misfolding -> KLMA 40488 subunit in the mitochondrion. KLMA_40488 Misfolding, no gene assigned.
- KLMA_40491_OG_M1_M9_misf -> KLMA_40491_OG_M1_M9_misf_G1 in the endoplasmic reticulum. KLMA 40491 OG M1 M9 ERAD2B, no gene assigned.
- KLMA_40491_OG_M1_M9_misf_G3 -> KLMA_40491_OG_M1_M9_misf_G4 in the endoplasmic reticulum. KLMA 40491 OG M1 M9 GPImisfoldII, no gene assigned.
- KLMA_40491_OG_M1_M9_misf_G4 -> KLMA_40491_OG_M1_M9_misf_G5 in the endoplasmic reticulum. KLMA_40491_OG_M1_M9_Survaliancecplx formation of misfoled protein_Yos9p_Hrd3p_Hrd1p_Usa1p_Der1p, no gene assigned.
- KLMA 40491 misfolding -> KLMA 40491 subunit in the cytoplasm. KLMA_40491_degradation_misfolding_c, no gene assigned.
- 440 ATP + 440 H2O + KLMA 40491 subunit -> 440 H+ + 440 ADP + 440 phosphate + 19 L-glycine + 40 L-serine + 20 L-glutamate + 11 L-glutamine + 18 L-aspartate + 29 L-alanine + 16 L-asparagine + 7 L-arginine + 17 L-threonine + 2 L-tryptophan + 3 L-methionine + 32 L-leucine + 28 L-valine + 25 L-isoleucine + 25 L-lysine + 18 L-proline + 3 L-histidine + 15 L-phenylalanine + 12 L-tyrosine in the cytoplasm. r_KLMA_40491_subunit_degradation, no gene assigned.
- KLMA_40491_OG_M1_M9_misf -> KLMA_40491_OG_M1_M9_misf2 in the endoplasmic reticulum. KLMA 40491 OG M1 M9 cycle accumulation, no gene assigned.
- 2 GDP-alpha-D-mannose[Golgi] + KLMA 40491 OG M1 M8[Golgi] -> 2 GDP[Golgi] + KLMA 40491 OG M1 M8 GNG G1[Golgi] in the Golgi. KLMA 40491 OG M1 M8 GLNG Golgi N linked glycosylation I sec Och1p complex, no gene assigned.
- 2 GDP-alpha-D-mannose[Golgi] + KLMA 40491 OG M1 M8 GNG G1[Golgi] -> 2 GDP[Golgi] + KLMA 40491 OG M1 M8 GNG G2[Golgi] in the Golgi. KLMA 40491 OG M1 M8 GLNG Golgi N linked glycosylation II sec MPOLI complex, no gene assigned.
- 15.6 GDP-alpha-D-mannose[Golgi] + KLMA 40491 OG M1 M8 GNG G2[Golgi] -> 15.6 GDP[Golgi] + KLMA 40491 OG M1 M8 GNG G3[Golgi] in the Golgi. KLMA 40491 OG M1 M8 GLNG Golgi N linked glycosylation III sec MPoLII complex, no gene assigned.
- 2 GDP-alpha-D-mannose[Golgi] + KLMA 40491 OG M1 M8 GNG G3[Golgi] -> 2 GDP[Golgi] + KLMA 40491 OG M1 M8 GNG G4[Golgi] in the Golgi. KLMA 40491 OG M1 M8 GLNG Golgi N linked glycosylation II sec Mnn1p Mnn2p Mnn5p complex, no gene assigned.
- 3 GDP-alpha-D-mannose[Golgi] + KLMA 40491 OG M1 M8 GNG G4[Golgi] -> 3 GDP[Golgi] + KLMA 40491 OG M1 M8 GNG G4 GOG G1[Golgi] in the Golgi. KLMA 40491 OG M1 M8 GNG G4 GLOG Golgi O linked manosylation I sec Kre2p ktr1p ktr3p complex, no gene assigned.
- 2 GDP-alpha-D-mannose[Golgi] + KLMA 40491 OG M1 M8 GNG G4 GOG G1[Golgi] -> 2 GDP[Golgi] + KLMA 40491 OG M1 M8 GNG G4 GOG G2[Golgi] in the Golgi. KLMA 40491 OG M1 M8 GNG G4 GLOG Golgi O linked manosylation II sec Mnn1p complex, no gene assigned.
- KLMA 40491 OG M1 M8 GNG G4 GOG G2[Golgi] -> KLMA 40491 OG M1 M8 GNG G4 GOG G2 mature[Golgi] in the Golgi. KLMA_40491_OG_M1_M8_GNG_G4_GOG_G2 Mature, no gene assigned.
- PDI-ox + KLMA_40509_Kar2ATPcplx -> PDI + KLMA_40509_DSB in the endoplasmic reticulum. KLMA_40509_DSB_PDI_II_PDI1_ERV2_Ero1p_complex Formation of folding complex with Kar2ATP and disulfide bond formation, no gene assigned.
- KLMA_40509_DSB_OG_M1_M9_misf_G3 -> KLMA_40509_DSB_OG_M1_M9_misf_G4 in the endoplasmic reticulum. KLMA 40509 DSB OG M1 M9 GPImisfoldII, no gene assigned.
- KLMA_40509_DSB_OG_M1_M9_misf_G4 -> KLMA_40509_DSB_OG_M1_M9_misf_G5 in the endoplasmic reticulum. KLMA_40509_DSB_OG_M1_M9_Survaliancecplx formation of misfoled protein_Yos9p_Hrd3p_Hrd1p_Usa1p_Der1p, no gene assigned.
- KLMA 40509 misfolding -> KLMA 40509 subunit in the cytoplasm. KLMA_40509_degradation_misfolding_c, no gene assigned.
- 685 ATP + 685 H2O + KLMA 40509 subunit -> 685 H+ + 685 ADP + 685 phosphate + 36 L-glycine + 47 L-serine + 37 L-glutamate + 14 L-glutamine + 35 L-aspartate + 22 L-alanine + 27 L-asparagine + 17 L-arginine + 37 L-threonine + 3 L-cysteine + 12 L-tryptophan + 16 L-methionine + 47 L-leucine + 28 L-valine + 26 L-isoleucine + 35 L-lysine + 19 L-proline + 12 L-histidine + 23 L-phenylalanine + 35 L-tyrosine in the cytoplasm. r_KLMA_40509_subunit_degradation, no gene assigned.
- 4 GDP-alpha-D-mannose[Golgi] + KLMA 40509 DSB OG M1 M8[Golgi] -> 4 GDP[Golgi] + KLMA 40509 DSB OG M1 M8 GNG G1[Golgi] in the Golgi. KLMA 40509 DSB OG M1 M8 GLNG Golgi N linked glycosylation I sec Och1p complex, no gene assigned.
- 4 GDP-alpha-D-mannose[Golgi] + KLMA 40509 DSB OG M1 M8 GNG G1[Golgi] -> 4 GDP[Golgi] + KLMA 40509 DSB OG M1 M8 GNG G2[Golgi] in the Golgi. KLMA 40509 DSB OG M1 M8 GLNG Golgi N linked glycosylation II sec MPOLI complex, no gene assigned.
- 31.2 GDP-alpha-D-mannose[Golgi] + KLMA 40509 DSB OG M1 M8 GNG G2[Golgi] -> 31.2 GDP[Golgi] + KLMA 40509 DSB OG M1 M8 GNG G3[Golgi] in the Golgi. KLMA 40509 DSB OG M1 M8 GLNG Golgi N linked glycosylation III sec MPoLII complex, no gene assigned.
- 4 GDP-alpha-D-mannose[Golgi] + KLMA 40509 DSB OG M1 M8 GNG G3[Golgi] -> 4 GDP[Golgi] + KLMA 40509 DSB OG M1 M8 GNG G4[Golgi] in the Golgi. KLMA 40509 DSB OG M1 M8 GLNG Golgi N linked glycosylation II sec Mnn1p Mnn2p Mnn5p complex, no gene assigned.
- 3 GDP-alpha-D-mannose[Golgi] + KLMA 40509 DSB OG M1 M8 GNG G4[Golgi] -> 3 GDP[Golgi] + KLMA 40509 DSB OG M1 M8 GNG G4 GOG G1[Golgi] in the Golgi. KLMA 40509 DSB OG M1 M8 GNG G4 GLOG Golgi O linked manosylation I sec Kre2p ktr1p ktr3p complex, no gene assigned.
- 2 GDP-alpha-D-mannose[Golgi] + KLMA 40509 DSB OG M1 M8 GNG G4 GOG G1[Golgi] -> 2 GDP[Golgi] + KLMA 40509 DSB OG M1 M8 GNG G4 GOG G2[Golgi] in the Golgi. KLMA 40509 DSB OG M1 M8 GNG G4 GLOG Golgi O linked manosylation II sec Mnn1p complex, no gene assigned.
- KLMA 40509 DSB OG M1 M8 GNG G4 GOG G2[Golgi] -> KLMA 40509 DSB OG M1 M8 GNG G4 GOG G2 mature[Golgi] in the Golgi. KLMA_40509_DSB_OG_M1_M8_GNG_G4_GOG_G2 Mature, no gene assigned.
- KLMA_40509_mature -> KLMA_40509_folding in the endoplasmic reticulum. KLMA_40509_DSB_OG_M1_M8_GNG_G4_GOG_G2_mature_GLER3_final demand, no gene assigned.
- KLMA_40511_OG_M1_misf -> KLMA_40511_OG_M1_misf_G1 in the endoplasmic reticulum. KLMA 40511 OG M1 ERAD2B, no gene assigned.
- KLMA_40511_OG_M1_misf_G1 -> KLMA_40511_OG_M1_misf_G2 in the endoplasmic reticulum. KLMA_40511_OG_M1_ER no real function3, no gene assigned.
- KLMA_40511_OG_M1_misf_G2 -> KLMA_40511_OG_M1_misf_G3 in the endoplasmic reticulum. KLMA_40511_OG_M1_ER no real function4, no gene assigned.
- KLMA_40511_OG_M1_misf_G3 -> KLMA_40511_OG_M1_misf_G4 in the endoplasmic reticulum. KLMA 40511 OG M1 GPImisfoldII, no gene assigned.
- KLMA_40511_OG_M1_misf_G4 -> KLMA_40511_OG_M1_misf_G5 in the endoplasmic reticulum. KLMA_40511_OG_M1_Survaliancecplx formation of misfoled protein_Yos9p_Hrd3p_Hrd1p_Usa1p_Der1p, no gene assigned.
- KLMA 40511 misfolding -> KLMA 40511 subunit in the cytoplasm. KLMA_40511_degradation_misfolding_c, no gene assigned.
- 48 ATP + 48 H2O + KLMA 40511 subunit -> 48 H+ + 48 ADP + 48 phosphate + L-glycine + 3 L-serine + 3 L-glutamate + 2 L-aspartate + 5 L-alanine + 3 L-asparagine + 3 L-arginine + 2 L-methionine + 3 L-leucine + L-valine + 3 L-isoleucine + 3 L-lysine + 3 L-proline + 2 L-phenylalanine + L-tyrosine in the cytoplasm. r_KLMA_40511_subunit_degradation, no gene assigned.
- KLMA_40511_OG_M1_misf -> KLMA_40511_OG_M1_misf2 in the endoplasmic reticulum. KLMA 40511 OG M1 cycle accumulation, no gene assigned.
- 3 GDP-alpha-D-mannose[Golgi] + KLMA 40511 OG M1[Golgi] -> 3 GDP[Golgi] + KLMA 40511 OG M1 GOG G1[Golgi] in the Golgi. KLMA 40511 OG M1 GLOG Golgi O linked manosylation I sec Kre2p ktr1p ktr3p complex, no gene assigned.
- 2 GDP-alpha-D-mannose[Golgi] + KLMA 40511 OG M1 GOG G1[Golgi] -> 2 GDP[Golgi] + KLMA 40511 OG M1 GOG G2[Golgi] in the Golgi. KLMA 40511 OG M1 GLOG Golgi O linked manosylation II sec Mnn1p complex, no gene assigned.
- KLMA 40511 OG M1 GOG G2[Golgi] -> KLMA 40511 OG M1 GOG G2 mature[Golgi] in the Golgi. KLMA_40511_OG_M1_GOG_G2 Mature, no gene assigned.
- KLMA_40528_OG_M1_M9_misf -> KLMA_40528_OG_M1_M9_misf_G1 in the endoplasmic reticulum. KLMA 40528 OG M1 M9 ERAD2B, no gene assigned.
- KLMA_40528_OG_M1_M9_misf_G3 -> KLMA_40528_OG_M1_M9_misf_G4 in the endoplasmic reticulum. KLMA 40528 OG M1 M9 GPImisfoldII, no gene assigned.
- KLMA_40528_OG_M1_M9_misf_G4 -> KLMA_40528_OG_M1_M9_misf_G5 in the endoplasmic reticulum. KLMA_40528_OG_M1_M9_Survaliancecplx formation of misfoled protein_Yos9p_Hrd3p_Hrd1p_Usa1p_Der1p, no gene assigned.
- KLMA 40528 misfolding -> KLMA 40528 subunit in the cytoplasm. KLMA_40528_degradation_misfolding_c, no gene assigned.
- 635 ATP + 635 H2O + KLMA 40528 subunit -> 635 H+ + 635 ADP + 635 phosphate + 27 L-glycine + 34 L-serine + 31 L-glutamate + 12 L-glutamine + 30 L-aspartate + 29 L-alanine + 22 L-asparagine + 18 L-arginine + 27 L-threonine + 16 L-cysteine + 3 L-tryptophan + 16 L-methionine + 42 L-leucine + 37 L-valine + 28 L-isoleucine + 30 L-lysine + 21 L-proline + 18 L-histidine + 29 L-phenylalanine + 20 L-tyrosine in the cytoplasm. r_KLMA_40528_subunit_degradation, no gene assigned.
- KLMA_40528_OG_M1_M9_misf -> KLMA_40528_OG_M1_M9_misf2 in the endoplasmic reticulum. KLMA 40528 OG M1 M9 cycle accumulation, no gene assigned.
- GDP-alpha-D-mannose[Golgi] + KLMA 40528 OG M1 M8[Golgi] -> GDP[Golgi] + KLMA 40528 OG M1 M8 GNG G1[Golgi] in the Golgi. KLMA 40528 OG M1 M8 GLNG Golgi N linked glycosylation I sec Och1p complex, no gene assigned.
- GDP-alpha-D-mannose[Golgi] + KLMA 40528 OG M1 M8 GNG G1[Golgi] -> GDP[Golgi] + KLMA 40528 OG M1 M8 GNG G2[Golgi] in the Golgi. KLMA 40528 OG M1 M8 GLNG Golgi N linked glycosylation II sec MPOLI complex, no gene assigned.
- 7.8 GDP-alpha-D-mannose[Golgi] + KLMA 40528 OG M1 M8 GNG G2[Golgi] -> 7.8 GDP[Golgi] + KLMA 40528 OG M1 M8 GNG G3[Golgi] in the Golgi. KLMA 40528 OG M1 M8 GLNG Golgi N linked glycosylation III sec MPoLII complex, no gene assigned.
- GDP-alpha-D-mannose[Golgi] + KLMA 40528 OG M1 M8 GNG G3[Golgi] -> GDP[Golgi] + KLMA 40528 OG M1 M8 GNG G4[Golgi] in the Golgi. KLMA 40528 OG M1 M8 GLNG Golgi N linked glycosylation II sec Mnn1p Mnn2p Mnn5p complex, no gene assigned.
- 3 GDP-alpha-D-mannose[Golgi] + KLMA 40528 OG M1 M8 GNG G4[Golgi] -> 3 GDP[Golgi] + KLMA 40528 OG M1 M8 GNG G4 GOG G1[Golgi] in the Golgi. KLMA 40528 OG M1 M8 GNG G4 GLOG Golgi O linked manosylation I sec Kre2p ktr1p ktr3p complex, no gene assigned.
- 2 GDP-alpha-D-mannose[Golgi] + KLMA 40528 OG M1 M8 GNG G4 GOG G1[Golgi] -> 2 GDP[Golgi] + KLMA 40528 OG M1 M8 GNG G4 GOG G2[Golgi] in the Golgi. KLMA 40528 OG M1 M8 GNG G4 GLOG Golgi O linked manosylation II sec Mnn1p complex, no gene assigned.
- KLMA 40528 OG M1 M8 GNG G4 GOG G2[Golgi] -> KLMA 40528 OG M1 M8 GNG G4 GOG G2 mature[Golgi] in the Golgi. KLMA_40528_OG_M1_M8_GNG_G4_GOG_G2 Mature, no gene assigned.
- KLMA_40537_misf -> KLMA_40537_misf_G1 in the endoplasmic reticulum. KLMA_40537_ERAD2B, no gene assigned.
- KLMA_40537_misf_G1 -> KLMA_40537_misf_G2 in the endoplasmic reticulum. KLMA_40537_ER no real function3, no gene assigned.
- KLMA_40537_misf_G2 -> KLMA_40537_misf_G3 in the endoplasmic reticulum. KLMA_40537_ER no real function4, no gene assigned.
- KLMA_40537_misf_G3 -> KLMA_40537_misf_G4 in the endoplasmic reticulum. KLMA 40537 GPImisfoldII, no gene assigned.
- KLMA_40537_misf_G4 -> KLMA_40537_misf_G5 in the endoplasmic reticulum. KLMA_40537_Survaliancecplx formation of misfoled protein_Yos9p_Hrd3p_Hrd1p_Usa1p_Der1p, no gene assigned.
- KLMA 40537 misf G6 -> KLMA 40537 misfolding in the cytoplasm. KLMA 40537 ERAD sec Dsk2p Rad23p Uba1p complex, no gene assigned.
- KLMA 40537 misfolding -> KLMA 40537 subunit in the cytoplasm. KLMA_40537_degradation_misfolding_c, no gene assigned.
- 418 ATP + 418 H2O + KLMA 40537 subunit -> 418 H+ + 418 ADP + 418 phosphate + 14 L-glycine + 21 L-serine + 17 L-glutamate + 8 L-glutamine + 21 L-aspartate + 12 L-alanine + 16 L-asparagine + 13 L-arginine + 14 L-threonine + 3 L-cysteine + 7 L-tryptophan + 10 L-methionine + 40 L-leucine + 26 L-valine + 27 L-isoleucine + 26 L-lysine + 13 L-proline + 6 L-histidine + 13 L-phenylalanine + 16 L-tyrosine in the cytoplasm. r_KLMA_40537_subunit_degradation, no gene assigned.
- KLMA_40537_misf -> KLMA_40537_misf2 in the endoplasmic reticulum. KLMA_40537_cycle_accumulation, no gene assigned.
- KLMA_40537[Golgi] -> KLMA 40537 mature[Golgi] in the Golgi. KLMA_40537 Mature, no gene assigned.
- KLMA_40537_mature -> KLMA_40537_folding in the endoplasmic reticulum. KLMA_40537_mature_GLER3_final demand, no gene assigned.
- KLMA_40539_GPI_G6_M9_misf -> KLMA_40539_GPI_G6_M9_misf_G1 in the endoplasmic reticulum. KLMA 40539 GPI G6 M9 ERAD2B, no gene assigned.
- KLMA_40539_GPI_G6_M9_misf_G4 -> KLMA_40539_GPI_G6_M9_misf_G5 in the endoplasmic reticulum. KLMA 40539 GPI G6 M9 sec Cue1p Ubc6p Ubc7p Hrd1p Hrd3p Der1p complex, no gene assigned.
- KLMA_40539_GPI_G6_M9_misf_G4 -> KLMA_40539_GPI_G6_M9_misf_G5 in the endoplasmic reticulum. KLMA 40539 GPI G6 M9 ERADM2 sec Cue1p Ubc6p Ubc7p Doa10p complex, no gene assigned.
- KLMA 40539 misfolding -> KLMA 40539 subunit in the cytoplasm. KLMA_40539_degradation_misfolding_c, no gene assigned.
- 661 ATP + 661 H2O + KLMA 40539 subunit -> 661 H+ + 661 ADP + 661 phosphate + 24 L-glycine + 37 L-serine + 28 L-glutamate + 13 L-glutamine + 28 L-aspartate + 28 L-alanine + 22 L-asparagine + 18 L-arginine + 33 L-threonine + 10 L-cysteine + 5 L-tryptophan + 11 L-methionine + 53 L-leucine + 33 L-valine + 36 L-isoleucine + 37 L-lysine + 23 L-proline + 10 L-histidine + 34 L-phenylalanine + 27 L-tyrosine in the cytoplasm. r_KLMA_40539_subunit_degradation, no gene assigned.
- KLMA_40539_GPI_G6_M9_misf -> KLMA_40539_GPI_G6_M9_misf2 in the endoplasmic reticulum. KLMA 40539 GPI G6 M9 cycle accumulation, no gene assigned.
- 2 GDP-alpha-D-mannose[Golgi] + KLMA 40539 GPI G6 M8[Golgi] -> 2 GDP[Golgi] + KLMA 40539 GPI G6 M8 GNG G1[Golgi] in the Golgi. KLMA 40539 GPI G6 M8 GLNG Golgi N linked glycosylation I sec Och1p complex, no gene assigned.
- 2 GDP-alpha-D-mannose[Golgi] + KLMA 40539 GPI G6 M8 GNG G1[Golgi] -> 2 GDP[Golgi] + KLMA 40539 GPI G6 M8 GNG G2[Golgi] in the Golgi. KLMA 40539 GPI G6 M8 GLNG Golgi N linked glycosylation II sec MPOLI complex, no gene assigned.
- 15.6 GDP-alpha-D-mannose[Golgi] + KLMA 40539 GPI G6 M8 GNG G2[Golgi] -> 15.6 GDP[Golgi] + KLMA 40539 GPI G6 M8 GNG G3[Golgi] in the Golgi. KLMA 40539 GPI G6 M8 GLNG Golgi N linked glycosylation III sec MPoLII complex, no gene assigned.
- 2 GDP-alpha-D-mannose[Golgi] + KLMA 40539 GPI G6 M8 GNG G3[Golgi] -> 2 GDP[Golgi] + KLMA 40539 GPI G6 M8 GNG G4[Golgi] in the Golgi. KLMA 40539 GPI G6 M8 GLNG Golgi N linked glycosylation II sec Mnn1p Mnn2p Mnn5p complex, no gene assigned.
- KLMA 40539 GPI G6 M8 GNG G4[Golgi] -> KLMA 40539 GPI G6 M8 GNG G4 mature[Golgi] in the Golgi. KLMA_40539_GPI_G6_M8_GNG_G4 Mature, no gene assigned.
- KLMA_40569_M9_misf -> KLMA_40569_M9_misf_G1 in the endoplasmic reticulum. KLMA 40569 M9 ERAD2B, no gene assigned.
- KLMA_40569_M9_misf_G3 -> KLMA_40569_M9_misf_G4 in the endoplasmic reticulum. KLMA 40569 M9 GPImisfoldII, no gene assigned.
- KLMA_40569_M9_misf_G4 -> KLMA_40569_M9_misf_G5 in the endoplasmic reticulum. KLMA_40569_M9_Survaliancecplx formation of misfoled protein_Yos9p_Hrd3p_Hrd1p_Usa1p_Der1p, no gene assigned.
- KLMA 40569 misfolding -> KLMA 40569 subunit in the cytoplasm. KLMA_40569_degradation_misfolding_c, no gene assigned.
- 764 ATP + 764 H2O + KLMA 40569 subunit -> 764 H+ + 764 ADP + 764 phosphate + 23 L-glycine + 56 L-serine + 23 L-glutamate + 20 L-glutamine + 32 L-aspartate + 25 L-alanine + 27 L-asparagine + 18 L-arginine + 38 L-threonine + 10 L-cysteine + 6 L-tryptophan + 8 L-methionine + 75 L-leucine + 34 L-valine + 44 L-isoleucine + 41 L-lysine + 25 L-proline + 14 L-histidine + 37 L-phenylalanine + 33 L-tyrosine in the cytoplasm. r_KLMA_40569_subunit_degradation, no gene assigned.
- KLMA_40569_M9_misf -> KLMA_40569_M9_misf2 in the endoplasmic reticulum. KLMA 40569 M9 cycle accumulation, no gene assigned.
- 3 GDP-alpha-D-mannose[Golgi] + KLMA 40569 M8[Golgi] -> 3 GDP[Golgi] + KLMA 40569 M8 GNG G1[Golgi] in the Golgi. KLMA 40569 M8 GLNG Golgi N linked glycosylation I sec Och1p complex, no gene assigned.
- 3 GDP-alpha-D-mannose[Golgi] + KLMA 40569 M8 GNG G1[Golgi] -> 3 GDP[Golgi] + KLMA 40569 M8 GNG G2[Golgi] in the Golgi. KLMA 40569 M8 GLNG Golgi N linked glycosylation II sec MPOLI complex, no gene assigned.
- 23.4 GDP-alpha-D-mannose[Golgi] + KLMA 40569 M8 GNG G2[Golgi] -> 23.4 GDP[Golgi] + KLMA 40569 M8 GNG G3[Golgi] in the Golgi. KLMA 40569 M8 GLNG Golgi N linked glycosylation III sec MPoLII complex, no gene assigned.
- 3 GDP-alpha-D-mannose[Golgi] + KLMA 40569 M8 GNG G3[Golgi] -> 3 GDP[Golgi] + KLMA 40569 M8 GNG G4[Golgi] in the Golgi. KLMA 40569 M8 GLNG Golgi N linked glycosylation II sec Mnn1p Mnn2p Mnn5p complex, no gene assigned.
- KLMA 40569 M8 GNG G4[Golgi] -> KLMA 40569 M8 GNG G4 mature[Golgi] in the Golgi. KLMA_40569_M8_GNG_G4 Mature, no gene assigned.
- KLMA_40573_misf -> KLMA_40573_misf_G1 in the endoplasmic reticulum. KLMA_40573_ERAD2B, no gene assigned.
- KLMA_40573_misf_G1 -> KLMA_40573_misf_G2 in the endoplasmic reticulum. KLMA_40573_ER no real function3, no gene assigned.
- KLMA_40573_misf_G2 -> KLMA_40573_misf_G3 in the endoplasmic reticulum. KLMA_40573_ER no real function4, no gene assigned.
- KLMA_40573_misf_G3 -> KLMA_40573_misf_G4 in the endoplasmic reticulum. KLMA 40573 GPImisfoldII, no gene assigned.
- KLMA_40573_misf_G4 -> KLMA_40573_misf_G5 in the endoplasmic reticulum. KLMA 40573 sec Cue1p Ubc6p Ubc7p Hrd1p Hrd3p Der1p complex, no gene assigned.
- KLMA_40573_misf_G4 -> KLMA_40573_misf_G5 in the endoplasmic reticulum. KLMA_40573_ERADM2_sec_Cue1p_Ubc6p_Ubc7p_Doa10p_complex, no gene assigned.
- KLMA 40573 misf G6 -> KLMA 40573 misfolding in the cytoplasm. KLMA 40573 ERAD sec Dsk2p Rad23p Uba1p complex, no gene assigned.
- KLMA 40573 misfolding -> KLMA 40573 subunit in the cytoplasm. KLMA_40573_degradation_misfolding_c, no gene assigned.
- 1102 ATP + 1102 H2O + KLMA 40573 subunit -> 1102 H+ + 1102 ADP + 1102 phosphate + 40 L-glycine + 71 L-serine + 59 L-glutamate + 47 L-glutamine + 39 L-aspartate + 44 L-alanine + 45 L-asparagine + 50 L-arginine + 55 L-threonine + 13 L-cysteine + 8 L-tryptophan + 21 L-methionine + 96 L-leucine + 50 L-valine + 51 L-isoleucine + 37 L-lysine + 39 L-proline + 22 L-histidine + 35 L-phenylalanine + 27 L-tyrosine in the cytoplasm. r_KLMA_40573_subunit_degradation, no gene assigned.
- KLMA_40573_misf -> KLMA_40573_misf2 in the endoplasmic reticulum. KLMA_40573_cycle_accumulation, no gene assigned.
- KLMA_40573[Golgi] -> KLMA 40573 mature[Golgi] in the Golgi. KLMA_40573 Mature, no gene assigned.
- KLMA_40573_mature -> KLMA_40573_folding in the endoplasmic reticulum. KLMA_40573_mature_GLER3_final demand, no gene assigned.
- KLMA_40583_M9_misf -> KLMA_40583_M9_misf_G1 in the endoplasmic reticulum. KLMA 40583 M9 ERAD2B, no gene assigned.
- KLMA_40583_M9_misf_G3 -> KLMA_40583_M9_misf_G4 in the endoplasmic reticulum. KLMA 40583 M9 GPImisfoldII, no gene assigned.
- KLMA_40583_M9_misf_G4 -> KLMA_40583_M9_misf_G5 in the endoplasmic reticulum. KLMA_40583_M9_Survaliancecplx formation of misfoled protein_Yos9p_Hrd3p_Hrd1p_Usa1p_Der1p, no gene assigned.
- KLMA 40583 misfolding -> KLMA 40583 subunit in the cytoplasm. KLMA_40583_degradation_misfolding_c, no gene assigned.
- 708 ATP + 708 H2O + KLMA 40583 subunit -> 708 H+ + 708 ADP + 708 phosphate + 41 L-glycine + 41 L-serine + 30 L-glutamate + 16 L-glutamine + 31 L-aspartate + 28 L-alanine + 30 L-asparagine + 15 L-arginine + 36 L-threonine + 9 L-cysteine + 3 L-tryptophan + 13 L-methionine + 54 L-leucine + 45 L-valine + 30 L-isoleucine + 47 L-lysine + 25 L-proline + 13 L-histidine + 16 L-phenylalanine + 23 L-tyrosine in the cytoplasm. r_KLMA_40583_subunit_degradation, no gene assigned.
- KLMA_40583_M9_misf -> KLMA_40583_M9_misf2 in the endoplasmic reticulum. KLMA 40583 M9 cycle accumulation, no gene assigned.
- 6 GDP-alpha-D-mannose[Golgi] + KLMA 40583 M8[Golgi] -> 6 GDP[Golgi] + KLMA 40583 M8 GNG G1[Golgi] in the Golgi. KLMA 40583 M8 GLNG Golgi N linked glycosylation I sec Och1p complex, no gene assigned.
- 6 GDP-alpha-D-mannose[Golgi] + KLMA 40583 M8 GNG G1[Golgi] -> 6 GDP[Golgi] + KLMA 40583 M8 GNG G2[Golgi] in the Golgi. KLMA 40583 M8 GLNG Golgi N linked glycosylation II sec MPOLI complex, no gene assigned.
- 46.8 GDP-alpha-D-mannose[Golgi] + KLMA 40583 M8 GNG G2[Golgi] -> 46.8 GDP[Golgi] + KLMA 40583 M8 GNG G3[Golgi] in the Golgi. KLMA 40583 M8 GLNG Golgi N linked glycosylation III sec MPoLII complex, no gene assigned.
- 6 GDP-alpha-D-mannose[Golgi] + KLMA 40583 M8 GNG G3[Golgi] -> 6 GDP[Golgi] + KLMA 40583 M8 GNG G4[Golgi] in the Golgi. KLMA 40583 M8 GLNG Golgi N linked glycosylation II sec Mnn1p Mnn2p Mnn5p complex, no gene assigned.
- KLMA 40583 M8 GNG G4[Golgi] -> KLMA 40583 M8 GNG G4 mature[Golgi] in the Golgi. KLMA_40583_M8_GNG_G4 Mature, no gene assigned.
- KLMA 40588 peptide -> KLMA 40588 folding in the nucleus. KLMA_40588 folding into n, no gene assigned.
- KLMA 40588 folding -> KLMA 40588 misfolding in the nucleus. KLMA_40588 Misfolding, no gene assigned.
- KLMA 40588 misfolding -> KLMA 40588 subunit in the nucleus. KLMA_40588 Misfolding, no gene assigned.
- KLMA_40592_M9_misf -> KLMA_40592_M9_misf_G1 in the endoplasmic reticulum. KLMA 40592 M9 ERAD2B, no gene assigned.
- KLMA_40592_M9_misf_G3 -> KLMA_40592_M9_misf_G4 in the endoplasmic reticulum. KLMA 40592 M9 GPImisfoldII, no gene assigned.
- KLMA_40592_M9_misf_G4 -> KLMA_40592_M9_misf_G5 in the endoplasmic reticulum. KLMA 40592 M9 sec Cue1p Ubc6p Ubc7p Hrd1p Hrd3p Der1p complex, no gene assigned.
- KLMA_40592_M9_misf_G4 -> KLMA_40592_M9_misf_G5 in the endoplasmic reticulum. KLMA 40592 M9 ERADM2 sec Cue1p Ubc6p Ubc7p Doa10p complex, no gene assigned.
- KLMA 40592 misfolding -> KLMA 40592 subunit in the cytoplasm. KLMA_40592_degradation_misfolding_c, no gene assigned.
- 405 ATP + 405 H2O + KLMA 40592 subunit -> 405 H+ + 405 ADP + 405 phosphate + 19 L-glycine + 23 L-serine + 17 L-glutamate + 13 L-glutamine + 14 L-aspartate + 13 L-alanine + 10 L-asparagine + 6 L-arginine + 11 L-threonine + 4 L-cysteine + 2 L-tryptophan + 9 L-methionine + 24 L-leucine + 29 L-valine + 26 L-isoleucine + 22 L-lysine + 14 L-proline + 7 L-histidine + 34 L-phenylalanine + 16 L-tyrosine in the cytoplasm. r_KLMA_40592_subunit_degradation, no gene assigned.
- KLMA_40592_M9_misf -> KLMA_40592_M9_misf2 in the endoplasmic reticulum. KLMA 40592 M9 cycle accumulation, no gene assigned.
- 2 GDP-alpha-D-mannose[Golgi] + KLMA 40592 M8[Golgi] -> 2 GDP[Golgi] + KLMA 40592 M8 GNG G1[Golgi] in the Golgi. KLMA 40592 M8 GLNG Golgi N linked glycosylation I sec Och1p complex, no gene assigned.
- 2 GDP-alpha-D-mannose[Golgi] + KLMA 40592 M8 GNG G1[Golgi] -> 2 GDP[Golgi] + KLMA 40592 M8 GNG G2[Golgi] in the Golgi. KLMA 40592 M8 GLNG Golgi N linked glycosylation II sec MPOLI complex, no gene assigned.
- 15.6 GDP-alpha-D-mannose[Golgi] + KLMA 40592 M8 GNG G2[Golgi] -> 15.6 GDP[Golgi] + KLMA 40592 M8 GNG G3[Golgi] in the Golgi. KLMA 40592 M8 GLNG Golgi N linked glycosylation III sec MPoLII complex, no gene assigned.
- 2 GDP-alpha-D-mannose[Golgi] + KLMA 40592 M8 GNG G3[Golgi] -> 2 GDP[Golgi] + KLMA 40592 M8 GNG G4[Golgi] in the Golgi. KLMA 40592 M8 GLNG Golgi N linked glycosylation II sec Mnn1p Mnn2p Mnn5p complex, no gene assigned.
- KLMA 40592 M8 GNG G4[Golgi] -> KLMA 40592 M8 GNG G4 mature[Golgi] in the Golgi. KLMA_40592_M8_GNG_G4 Mature, no gene assigned.
- KLMA 40624 peptide -> KLMA 40624 folding in the mitochondrion. KLMA_40624 folding into m, no gene assigned.
- KLMA 40624 folding -> KLMA 40624 misfolding in the mitochondrion. KLMA_40624 Misfolding, no gene assigned.
- KLMA 40624 misfolding -> KLMA 40624 subunit in the mitochondrion. KLMA_40624 Misfolding, no gene assigned.
- KLMA_40627_M9_misf -> KLMA_40627_M9_misf_G1 in the endoplasmic reticulum. KLMA 40627 M9 ERAD2B, no gene assigned.
- KLMA_40627_M9_misf_G3 -> KLMA_40627_M9_misf_G4 in the endoplasmic reticulum. KLMA 40627 M9 GPImisfoldII, no gene assigned.
- KLMA_40627_M9_misf_G4 -> KLMA_40627_M9_misf_G5 in the endoplasmic reticulum. KLMA_40627_M9_Survaliancecplx formation of misfoled protein_Yos9p_Hrd3p_Hrd1p_Usa1p_Der1p, no gene assigned.
- KLMA 40627 misfolding -> KLMA 40627 subunit in the cytoplasm. KLMA_40627_degradation_misfolding_c, no gene assigned.
- 781 ATP + 781 H2O + KLMA 40627 subunit -> 781 H+ + 781 ADP + 781 phosphate + 33 L-glycine + 59 L-serine + 18 L-glutamate + 14 L-glutamine + 20 L-aspartate + 50 L-alanine + 19 L-asparagine + 22 L-arginine + 36 L-threonine + 11 L-cysteine + 14 L-tryptophan + 16 L-methionine + 66 L-leucine + 51 L-valine + 44 L-isoleucine + 26 L-lysine + 22 L-proline + 8 L-histidine + 44 L-phenylalanine + 29 L-tyrosine in the cytoplasm. r_KLMA_40627_subunit_degradation, no gene assigned.
- KLMA_40627_M9_misf -> KLMA_40627_M9_misf2 in the endoplasmic reticulum. KLMA 40627 M9 cycle accumulation, no gene assigned.
- 3 GDP-alpha-D-mannose[Golgi] + KLMA 40627 M8[Golgi] -> 3 GDP[Golgi] + KLMA 40627 M8 GNG G1[Golgi] in the Golgi. KLMA 40627 M8 GLNG Golgi N linked glycosylation I sec Och1p complex, no gene assigned.
- 3 GDP-alpha-D-mannose[Golgi] + KLMA 40627 M8 GNG G1[Golgi] -> 3 GDP[Golgi] + KLMA 40627 M8 GNG G2[Golgi] in the Golgi. KLMA 40627 M8 GLNG Golgi N linked glycosylation II sec MPOLI complex, no gene assigned.
- 23.4 GDP-alpha-D-mannose[Golgi] + KLMA 40627 M8 GNG G2[Golgi] -> 23.4 GDP[Golgi] + KLMA 40627 M8 GNG G3[Golgi] in the Golgi. KLMA 40627 M8 GLNG Golgi N linked glycosylation III sec MPoLII complex, no gene assigned.
- 3 GDP-alpha-D-mannose[Golgi] + KLMA 40627 M8 GNG G3[Golgi] -> 3 GDP[Golgi] + KLMA 40627 M8 GNG G4[Golgi] in the Golgi. KLMA 40627 M8 GLNG Golgi N linked glycosylation II sec Mnn1p Mnn2p Mnn5p complex, no gene assigned.
- KLMA 40627 M8 GNG G4[Golgi] -> KLMA 40627 M8 GNG G4 mature[Golgi] in the Golgi. KLMA_40627_M8_GNG_G4 Mature, no gene assigned.
- KLMA_50001_M9_misf -> KLMA_50001_M9_misf_G1 in the endoplasmic reticulum. KLMA 50001 M9 ERAD2B, no gene assigned.
- KLMA_50001_M9_misf_G3 -> KLMA_50001_M9_misf_G4 in the endoplasmic reticulum. KLMA 50001 M9 GPImisfoldII, no gene assigned.
- KLMA_50001_M9_misf_G4 -> KLMA_50001_M9_misf_G5 in the endoplasmic reticulum. KLMA_50001_M9_Survaliancecplx formation of misfoled protein_Yos9p_Hrd3p_Hrd1p_Usa1p_Der1p, no gene assigned.
- KLMA 50001 misfolding -> KLMA 50001 subunit in the cytoplasm. KLMA_50001_degradation_misfolding_c, no gene assigned.
- 709 ATP + 709 H2O + KLMA 50001 subunit -> 709 H+ + 709 ADP + 709 phosphate + 48 L-glycine + 44 L-serine + 20 L-glutamate + 16 L-glutamine + 13 L-aspartate + 54 L-alanine + 18 L-asparagine + 13 L-arginine + 25 L-threonine + 10 L-cysteine + 4 L-tryptophan + 21 L-methionine + 57 L-leucine + 55 L-valine + 41 L-isoleucine + 27 L-lysine + 15 L-proline + 7 L-histidine + 38 L-phenylalanine + 21 L-tyrosine in the cytoplasm. r_KLMA_50001_subunit_degradation, no gene assigned.
- KLMA_50001_M9_misf -> KLMA_50001_M9_misf2 in the endoplasmic reticulum. KLMA 50001 M9 cycle accumulation, no gene assigned.
- 3 GDP-alpha-D-mannose[Golgi] + KLMA 50001 M8[Golgi] -> 3 GDP[Golgi] + KLMA 50001 M8 GNG G1[Golgi] in the Golgi. KLMA 50001 M8 GLNG Golgi N linked glycosylation I sec Och1p complex, no gene assigned.
- 3 GDP-alpha-D-mannose[Golgi] + KLMA 50001 M8 GNG G1[Golgi] -> 3 GDP[Golgi] + KLMA 50001 M8 GNG G2[Golgi] in the Golgi. KLMA 50001 M8 GLNG Golgi N linked glycosylation II sec MPOLI complex, no gene assigned.
- 23.4 GDP-alpha-D-mannose[Golgi] + KLMA 50001 M8 GNG G2[Golgi] -> 23.4 GDP[Golgi] + KLMA 50001 M8 GNG G3[Golgi] in the Golgi. KLMA 50001 M8 GLNG Golgi N linked glycosylation III sec MPoLII complex, no gene assigned.
- 3 GDP-alpha-D-mannose[Golgi] + KLMA 50001 M8 GNG G3[Golgi] -> 3 GDP[Golgi] + KLMA 50001 M8 GNG G4[Golgi] in the Golgi. KLMA 50001 M8 GLNG Golgi N linked glycosylation II sec Mnn1p Mnn2p Mnn5p complex, no gene assigned.
- KLMA 50001 M8 GNG G4[Golgi] -> KLMA 50001 M8 GNG G4 mature[Golgi] in the Golgi. KLMA_50001_M8_GNG_G4 Mature, no gene assigned.
- KLMA 50012 peptide -> KLMA 50012 folding in the mitochondrion. KLMA_50012 folding into m, no gene assigned.
- KLMA 50012 folding -> KLMA 50012 misfolding in the mitochondrion. KLMA_50012 Misfolding, no gene assigned.
- KLMA 50012 misfolding -> KLMA 50012 subunit in the mitochondrion. KLMA_50012 Misfolding, no gene assigned.
- KLMA_50020_M9_misf -> KLMA_50020_M9_misf_G1 in the endoplasmic reticulum. KLMA 50020 M9 ERAD2B, no gene assigned.
- KLMA_50020_M9_misf_G3 -> KLMA_50020_M9_misf_G4 in the endoplasmic reticulum. KLMA 50020 M9 GPImisfoldII, no gene assigned.
- KLMA_50020_M9_misf_G4 -> KLMA_50020_M9_misf_G5 in the endoplasmic reticulum. KLMA_50020_M9_Survaliancecplx formation of misfoled protein_Yos9p_Hrd3p_Hrd1p_Usa1p_Der1p, no gene assigned.
- KLMA 50020 misfolding -> KLMA 50020 subunit in the cytoplasm. KLMA_50020_degradation_misfolding_c, no gene assigned.
- 802 ATP + 802 H2O + KLMA 50020 subunit -> 802 H+ + 802 ADP + 802 phosphate + 41 L-glycine + 40 L-serine + 22 L-glutamate + 14 L-glutamine + 26 L-aspartate + 34 L-alanine + 33 L-asparagine + 21 L-arginine + 30 L-threonine + 19 L-cysteine + 18 L-tryptophan + 19 L-methionine + 75 L-leucine + 33 L-valine + 56 L-isoleucine + 29 L-lysine + 22 L-proline + 17 L-histidine + 33 L-phenylalanine + 36 L-tyrosine in the cytoplasm. r_KLMA_50020_subunit_degradation, no gene assigned.
- KLMA_50020_M9_misf -> KLMA_50020_M9_misf2 in the endoplasmic reticulum. KLMA 50020 M9 cycle accumulation, no gene assigned.
- 7 GDP-alpha-D-mannose[Golgi] + KLMA 50020 M8[Golgi] -> 7 GDP[Golgi] + KLMA 50020 M8 GNG G1[Golgi] in the Golgi. KLMA 50020 M8 GLNG Golgi N linked glycosylation I sec Och1p complex, no gene assigned.
- 7 GDP-alpha-D-mannose[Golgi] + KLMA 50020 M8 GNG G1[Golgi] -> 7 GDP[Golgi] + KLMA 50020 M8 GNG G2[Golgi] in the Golgi. KLMA 50020 M8 GLNG Golgi N linked glycosylation II sec MPOLI complex, no gene assigned.
- 54.6 GDP-alpha-D-mannose[Golgi] + KLMA 50020 M8 GNG G2[Golgi] -> 54.6 GDP[Golgi] + KLMA 50020 M8 GNG G3[Golgi] in the Golgi. KLMA 50020 M8 GLNG Golgi N linked glycosylation III sec MPoLII complex, no gene assigned.
- 7 GDP-alpha-D-mannose[Golgi] + KLMA 50020 M8 GNG G3[Golgi] -> 7 GDP[Golgi] + KLMA 50020 M8 GNG G4[Golgi] in the Golgi. KLMA 50020 M8 GLNG Golgi N linked glycosylation II sec Mnn1p Mnn2p Mnn5p complex, no gene assigned.
- KLMA 50020 M8 GNG G4[Golgi] -> KLMA 50020 M8 GNG G4 mature[Golgi] in the Golgi. KLMA_50020_M8_GNG_G4 Mature, no gene assigned.
- KLMA_50032_OG_M1_M9_misf -> KLMA_50032_OG_M1_M9_misf_G1 in the endoplasmic reticulum. KLMA 50032 OG M1 M9 ERAD2B, no gene assigned.
- KLMA_50032_OG_M1_M9_misf_G3 -> KLMA_50032_OG_M1_M9_misf_G4 in the endoplasmic reticulum. KLMA 50032 OG M1 M9 GPImisfoldII, no gene assigned.
- KLMA_50032_OG_M1_M9_misf_G4 -> KLMA_50032_OG_M1_M9_misf_G5 in the endoplasmic reticulum. KLMA_50032_OG_M1_M9_Survaliancecplx formation of misfoled protein_Yos9p_Hrd3p_Hrd1p_Usa1p_Der1p, no gene assigned.
- KLMA 50032 misfolding -> KLMA 50032 subunit in the cytoplasm. KLMA_50032_degradation_misfolding_c, no gene assigned.
- 692 ATP + 692 H2O + KLMA 50032 subunit -> 692 H+ + 692 ADP + 692 phosphate + 47 L-glycine + 42 L-serine + 25 L-glutamate + 21 L-glutamine + 15 L-aspartate + 40 L-alanine + 22 L-asparagine + 15 L-arginine + 28 L-threonine + 10 L-cysteine + 13 L-tryptophan + 19 L-methionine + 41 L-leucine + 40 L-valine + 52 L-isoleucine + 24 L-lysine + 21 L-proline + 5 L-histidine + 37 L-phenylalanine + 17 L-tyrosine in the cytoplasm. r_KLMA_50032_subunit_degradation, no gene assigned.
- KLMA_50032_OG_M1_M9_misf -> KLMA_50032_OG_M1_M9_misf2 in the endoplasmic reticulum. KLMA 50032 OG M1 M9 cycle accumulation, no gene assigned.
- 2 GDP-alpha-D-mannose[Golgi] + KLMA 50032 OG M1 M8[Golgi] -> 2 GDP[Golgi] + KLMA 50032 OG M1 M8 GNG G1[Golgi] in the Golgi. KLMA 50032 OG M1 M8 GLNG Golgi N linked glycosylation I sec Och1p complex, no gene assigned.
- 2 GDP-alpha-D-mannose[Golgi] + KLMA 50032 OG M1 M8 GNG G1[Golgi] -> 2 GDP[Golgi] + KLMA 50032 OG M1 M8 GNG G2[Golgi] in the Golgi. KLMA 50032 OG M1 M8 GLNG Golgi N linked glycosylation II sec MPOLI complex, no gene assigned.
- 15.6 GDP-alpha-D-mannose[Golgi] + KLMA 50032 OG M1 M8 GNG G2[Golgi] -> 15.6 GDP[Golgi] + KLMA 50032 OG M1 M8 GNG G3[Golgi] in the Golgi. KLMA 50032 OG M1 M8 GLNG Golgi N linked glycosylation III sec MPoLII complex, no gene assigned.
- 2 GDP-alpha-D-mannose[Golgi] + KLMA 50032 OG M1 M8 GNG G3[Golgi] -> 2 GDP[Golgi] + KLMA 50032 OG M1 M8 GNG G4[Golgi] in the Golgi. KLMA 50032 OG M1 M8 GLNG Golgi N linked glycosylation II sec Mnn1p Mnn2p Mnn5p complex, no gene assigned.
- 3 GDP-alpha-D-mannose[Golgi] + KLMA 50032 OG M1 M8 GNG G4[Golgi] -> 3 GDP[Golgi] + KLMA 50032 OG M1 M8 GNG G4 GOG G1[Golgi] in the Golgi. KLMA 50032 OG M1 M8 GNG G4 GLOG Golgi O linked manosylation I sec Kre2p ktr1p ktr3p complex, no gene assigned.
- 2 GDP-alpha-D-mannose[Golgi] + KLMA 50032 OG M1 M8 GNG G4 GOG G1[Golgi] -> 2 GDP[Golgi] + KLMA 50032 OG M1 M8 GNG G4 GOG G2[Golgi] in the Golgi. KLMA 50032 OG M1 M8 GNG G4 GLOG Golgi O linked manosylation II sec Mnn1p complex, no gene assigned.
- KLMA 50032 OG M1 M8 GNG G4 GOG G2[Golgi] -> KLMA 50032 OG M1 M8 GNG G4 GOG G2 mature[Golgi] in the Golgi. KLMA_50032_OG_M1_M8_GNG_G4_GOG_G2 Mature, no gene assigned.
- KLMA_50040_misf -> KLMA_50040_misf_G1 in the endoplasmic reticulum. KLMA_50040_ERAD2B, no gene assigned.
- KLMA_50040_misf_G1 -> KLMA_50040_misf_G2 in the endoplasmic reticulum. KLMA_50040_ER no real function3, no gene assigned.
- KLMA_50040_misf_G2 -> KLMA_50040_misf_G3 in the endoplasmic reticulum. KLMA_50040_ER no real function4, no gene assigned.
- KLMA_50040_misf_G3 -> KLMA_50040_misf_G4 in the endoplasmic reticulum. KLMA 50040 GPImisfoldII, no gene assigned.
- KLMA_50040_misf_G4 -> KLMA_50040_misf_G5 in the endoplasmic reticulum. KLMA_50040_Survaliancecplx formation of misfoled protein_Yos9p_Hrd3p_Hrd1p_Usa1p_Der1p, no gene assigned.
- KLMA 50040 misf G6 -> KLMA 50040 misfolding in the cytoplasm. KLMA 50040 ERAD sec Dsk2p Rad23p Uba1p complex, no gene assigned.
- KLMA 50040 misfolding -> KLMA 50040 subunit in the cytoplasm. KLMA_50040_degradation_misfolding_c, no gene assigned.
- 755 ATP + 755 H2O + KLMA 50040 subunit -> 755 H+ + 755 ADP + 755 phosphate + 46 L-glycine + 56 L-serine + 18 L-glutamate + 13 L-glutamine + 24 L-aspartate + 36 L-alanine + 29 L-asparagine + 17 L-arginine + 34 L-threonine + 21 L-cysteine + 8 L-tryptophan + 20 L-methionine + 55 L-leucine + 46 L-valine + 49 L-isoleucine + 24 L-lysine + 21 L-proline + 7 L-histidine + 39 L-phenylalanine + 19 L-tyrosine in the cytoplasm. r_KLMA_50040_subunit_degradation, no gene assigned.
- KLMA_50040_misf -> KLMA_50040_misf2 in the endoplasmic reticulum. KLMA_50040_cycle_accumulation, no gene assigned.
- KLMA_50040[Golgi] -> KLMA 50040 mature[Golgi] in the Golgi. KLMA_50040 Mature, no gene assigned.
- KLMA_50049_misf -> KLMA_50049_misf_G1 in the endoplasmic reticulum. KLMA_50049_ERAD2B, no gene assigned.
- KLMA_50049_misf_G1 -> KLMA_50049_misf_G2 in the endoplasmic reticulum. KLMA_50049_ER no real function3, no gene assigned.
- KLMA_50049_misf_G2 -> KLMA_50049_misf_G3 in the endoplasmic reticulum. KLMA_50049_ER no real function4, no gene assigned.
- KLMA_50049_misf_G3 -> KLMA_50049_misf_G4 in the endoplasmic reticulum. KLMA 50049 GPImisfoldII, no gene assigned.
- KLMA_50049_misf_G4 -> KLMA_50049_misf_G5 in the endoplasmic reticulum. KLMA_50049_Survaliancecplx formation of misfoled protein_Yos9p_Hrd3p_Hrd1p_Usa1p_Der1p, no gene assigned.
- KLMA 50049 misf G6 -> KLMA 50049 misfolding in the cytoplasm. KLMA 50049 ERAD sec Dsk2p Rad23p Uba1p complex, no gene assigned.
- KLMA 50049 misfolding -> KLMA 50049 subunit in the cytoplasm. KLMA_50049_degradation_misfolding_c, no gene assigned.
- 777 ATP + 777 H2O + KLMA 50049 subunit -> 777 H+ + 777 ADP + 777 phosphate + 44 L-glycine + 54 L-serine + 21 L-glutamate + 19 L-glutamine + 19 L-aspartate + 39 L-alanine + 38 L-asparagine + 20 L-arginine + 29 L-threonine + 11 L-cysteine + 14 L-tryptophan + 19 L-methionine + 55 L-leucine + 37 L-valine + 53 L-isoleucine + 25 L-lysine + 25 L-proline + 5 L-histidine + 43 L-phenylalanine + 29 L-tyrosine in the cytoplasm. r_KLMA_50049_subunit_degradation, no gene assigned.
- KLMA_50049_misf -> KLMA_50049_misf2 in the endoplasmic reticulum. KLMA_50049_cycle_accumulation, no gene assigned.
- KLMA_50049[Golgi] -> KLMA 50049 mature[Golgi] in the Golgi. KLMA_50049 Mature, no gene assigned.
- KLMA 50050 peptide -> KLMA 50050 folding in the mitochondrion. KLMA_50050 folding into m, no gene assigned.
- KLMA 50050 folding -> KLMA 50050 misfolding in the mitochondrion. KLMA_50050 Misfolding, no gene assigned.
- KLMA 50050 misfolding -> KLMA 50050 subunit in the mitochondrion. KLMA_50050 Misfolding, no gene assigned.
- KLMA_50065_misf -> KLMA_50065_misf_G1 in the endoplasmic reticulum. KLMA_50065_ERAD2B, no gene assigned.
- KLMA_50065_misf_G1 -> KLMA_50065_misf_G2 in the endoplasmic reticulum. KLMA_50065_ER no real function3, no gene assigned.